Cardiolipin Biosynthesis CL(a-13:0/i-21:0/i-13:0/i-13:0)[rac] (SMP0482117)

Organism: Homo sapiens
Category: Metabolite Pathway / Metabolic

Summary:
Cardiolipin (CL) is an important component of the inner mitochondrial membrane where it constitutes about 20% of the total lipid composition. It is essential for the optimal function of numerous enzymes that are involved in mitochondrial energy metabolism (Wikipedia). Cardiolipin biosynthesis occurs mainly in the mitochondria, but there also exists an alternative synthesis route for CDP-diacylglycerol that takes place in the endoplasmic reticulum. This second route may supplement this pathway. All membrane-localized enzymes are coloured dark green in the image. First, dihydroxyacetone phosphate (or glycerone phosphate) from glycolysis is used by the cytosolic enzyme glycerol-3-phosphate dehydrogenase [NAD(+)] to synthesize sn-glycerol 3-phosphate. Second, the mitochondrial outer membrane enzyme glycerol-3-phosphate acyltransferase esterifies an acyl-group to the sn-1 position of sn-glycerol 3-phosphate to form 1-acyl-sn-glycerol 3-phosphate (lysophosphatidic acid or LPA). Third, the enzyme 1-acyl-sn-glycerol-3-phosphate acyltransferase converts LPA into phosphatidic acid (PA or 1,2-diacyl-sn-glycerol 3-phosphate) by esterifying an acyl-group to the sn-2 position of the glycerol backbone. PA is then transferred to the inner mitochondrial membrane to continue cardiolipin synthesis. Fourth, magnesium-dependent phosphatidate cytidylyltransferase catalyzes the conversion of PA into CDP-diacylglycerol. Fifth, CDP-diacylglycerol--glycerol-3-phosphate 3-phosphatidyltransferase synthesizes phosphatidylglycerophosphate (PGP). Sixth, phosphatidylglycerophosphatase and protein-tyrosine phosphatase dephosphorylates PGP to form phosphatidylglycerol (PG). Last, cardiolipin synthase catalyzes the synthesis of cardiolipin by transferring a phosphatidyl group from a second CDP-diacylglycerol to PG. It requires a divalent metal cation cofactor.

Reactions among these elements:
1. Dihydroxyacetone phosphate + NADH => Glycerol 3-phosphate + NAD; catalyst: Glycerol-3-phosphate dehydrogenase [NAD(+)], cytoplasmic (GPD1)
2. Anteisotridecanoyl-CoA + Glycerol 3-phosphate => Coenzyme A + LysoPA(a-13:0/0:0); catalyst: Glycerol-3-phosphate acyltransferase (GPAM)
3. LysoPA(a-13:0/0:0) + Isoheneicosanoyl-CoA => PA(a-13:0/i-21:0) + Coenzyme A; catalyst: 1-Acyl-sn-glycerol-3-phosphate acyltransferase epsilon (AGPAT5)
4. Cytidine triphosphate + PA(a-13:0/i-21:0) => Pyrophosphate + CDP-DG(a-13:0/i-21:0); catalyst: Phosphatidate cytidylyltransferase 2 (CDS2)
5. CDP-DG(a-13:0/i-21:0) + Glycerol 3-phosphate => PGP(a-13:0/i-21:0) + Cytidine monophosphate; catalyst: CDP-diacylglycerol--glycerol-3-phosphate 3-phosphatidyltransferase, mitochondrial (PGS1)

Proteins:
Glycerol-3-phosphate dehydrogenase [NAD(+)], cytoplasmic (GPD1, P21695); 1-Acyl-sn-glycerol-3-phosphate acyltransferase epsilon (AGPAT5, Q9NUQ2); Phosphatidate cytidylyltransferase 2 (CDS2, O95674); CDP-diacylglycerol--glycerol-3-phosphate 3-phosphatidyltransferase, mitochondrial (PGS1, Q32NB8); Phosphatidylglycerophosphatase and protein-tyrosine phosphatase 1 (PTPMT1, Q8WUK0); Cardiolipin synthase (CRLS1, Q9UJA2); Glycerol-3-phosphate acyltransferase

Genes in the diagram:
GPAM

Metabolites:
Anteisotridecanoyl-CoA; CDP-DG(a-13:0/i-21:0); CDP-DG(i-13:0/i-13:0); Coenzyme A; Cytidine monophosphate; Cytidine triphosphate; Dihydroxyacetone phosphate; Glycerol 3-phosphate; Hydrogen Ion; Isoheneicosanoyl-CoA; LysoPA(a-13:0/0:0); NAD; NADH; PA(a-13:0/i-21:0); PG(16:0/16:0); PGP(a-13:0/i-21:0); Phosphate; Pyrophosphate; Water

References:
PMID 16678169, PMID 21173190, PMID 22409430, PMID 16460752, PMID 18238778, PMID 24549054, PMID 7772607, PMID 14702039, PMID 17974005